Pantothenate and CoA biosynthesis in Streptococcus equi subsp. equi
Subsystem of 148942.549 (emmamglass/PATHGENN), a genome-scale metabolic model of Streptococcus equi subsp. equi. It holds 10 reactions and 8 genes.
The model file names no subsystems; reactions are grouped by the subsystem or pathway that their identifiers have in BiGG, VMH, KEGG or MetaCyc, so a group may be only a fragment of its pathway.
Identifiers like sez:Sez_1107 are KEGG genes, often of other species, which seem to stand in for this genome's matching genes.

- Pantoate + NADP ⇌ 2-Dehydropantoate + NADPH + H+ in the cytosol. (R)-Pantoate:NADP+ 2-oxidoreductase (EC 1.1.1.169), encoded by sez:Sez_1107 or dap:Dacet_2266.
- Pantetheine + ATP ⇌ Phosphopantetheine + ADP + H+ in the cytosol. ATP:pantothenate 4'-phosphotransferase (EC 2.7.1.33, 2.7.1.34), encoded by sezo:SeseC_01227.
- ATP + Phosphopantetheine → PPi + Dephospho-CoA in the cytosol. Pantetheine-Phosphate Adenylyltransferase (EC 2.7.7.3), encoded by sezo:SeseC_00698.
- Dephospho-CoA + ATP → ADP + CoA + H+ in the cytosol. Dephospho-Coa Kinase (EC 2.7.1.24), encoded by seq:SZO_05340.
- N-Pantothenoylcysteine + ATP ⇌ ADP + H+ + (R)-4'-Phosphopantothenoyl-L-cysteine in the cytosol. ATP:pantothenate 4'-phosphotransferase (EC 2.7.1.33), encoded by sezo:SeseC_01227.
- (R)-4'-Phosphopantothenoyl-L-cysteine + H+ → Phosphopantetheine + CO2 in the cytosol. N-[(R)-4'-Phosphopantothenoyl]-L-cysteine carboxy-lyase (EC 4.1.1.36), encoded by seq:SZO_10180.
- apo-ACP + CoA ⇌ Adenosine 3-5-bisphosphate + ACP in the cytosol. CoA:apo-[acyl-carrier-protein] pantetheinephosphotransferase (EC 2.7.8.-, 2.7.8.7), encoded by seq:SZO_16100.
- PAN [extracellular] + H2O [cytosol] + ATP [cytosol] → ADP [cytosol] + Phosphate [cytosol] + H+ [cytosol] + PAN [cytosol]. ATP:pantothenate 4-phosphotransferase, no gene assigned.
- PAN + ATP ⇌ ADP + H+ + 4-phosphopantothenate in the cytosol. ATP:pantothenate 4'-phosphotransferase (EC 2.7.1.33), encoded by sezo:SeseC_01227.
- 4-phosphopantothenate + CTP + L-Cysteine → (R)-4'-Phosphopantothenoyl-L-cysteine + PPi + CMP + 2 H+ in the cytosol. (R)-4'-Phosphopantothenate:L-Cysteine Ligase (EC 6.3.2.5), encoded by seu:SEQ_1074.

Genes: seu:SEQ_1074, sez:Sez_1107, dap:Dacet_2266, seq:SZO_05340, seq:SZO_10180, sezo:SeseC_01227, sezo:SeseC_00698, seq:SZO_16100